Lipid Metabolism in an organism or community that the file does not name
Subsystem of GCF_022693565.1 (pascalaldo/bigg_models_data), a genome-scale metabolic model of an organism or community that the file does not name. It holds 3 reactions and 3 genes.
The model file names no subsystems; reactions are grouped by the subsystem or pathway that their identifiers have in BiGG, VMH, KEGG or MetaCyc, so a group may be only a fragment of its pathway.

- ATP + (R)-Glycerate → 3-Phospho-D-glycerate + ADP + H+ in the cytosol. Glycerate kinase, encoded by CLOINNGCF_022693565_17930.
- ATP + Glycerol → ADP + Glycerol 3-phosphate + H+ in the cytosol. Glycerol kinase (reversible), encoded by CLOINNGCF_022693565_12585.
- H2O + NAD+ ⇌ AMP + NMN + 2 H+ in the cytosol. NAD diphosphatase, peroxisomal, encoded by CLOINNGCF_022693565_09920.

Genes: CLOINNGCF_022693565_17930, CLOINNGCF_022693565_12585, CLOINNGCF_022693565_09920